Arnold2014_fum2_Cold_Loopless_Cyclic_Nmin (HAHerrmann/FluxSamplingCol0Fum2): tricarboxylic acid cycle, glyoxylate cycle
Organism: Arabidopsis thaliana
4 reactions and 8 genes.

reaction | equation | compartment | EC | gene rule | PMID
Mal dehydrogenase | NAD+ + Malate ⇌ H+, proton + NADH + Oxaloacetate | mitochondrion | 1.1.1.37 | mMDH1 or MDH or mMDH2 | -
Cit synthase | Oxaloacetate + H2O, water + Acetyl-Coenzyme A → H+, proton + CoA + Citrate | mitochondrion | 2.3.3.1 | ATCS or CSY5 | -
Aconitase dehydration | Citrate → H2O, water + cis-Aconitate | mitochondrion | 4.2.1.3 | ACO1 or ACO3 or ACO2 | - Closed in the default model.
Aconitase hydration | cis-Aconitate + H2O, water → Isocitrate | mitochondrion | 4.2.1.3 | ACO1 or ACO3 or ACO2 | - Closed in the default model.